A KEGG organism pathway
Organism: Terrabacter sp. C0L_2 (Prokaryotes > Bacteria > Actinomycetota > Terrabacter) (part 1 of 2)
Genes are placed on KEGG's reference pathway by orthology. The organism may not use every step.

Reaction sequence 1
1. beta-D-Glucose 6-phosphate <=> D-Glucono-1,5-lactone 6-phosphate. beta-D-Glucose 6-phosphate + NADP+ <=> D-Glucono-1,5-lactone 6-phosphate + NADPH + H+ (R02736, EC 1.1.1.363, 1.1.1.49). Catalysed by glucose-6-phosphate 1-dehydrogenase: zwf (U5C87_06490), zwf (U5C87_13985). Alternatively: beta-D-Glucose 6-phosphate + NAD+ <=> D-Glucono-1,5-lactone 6-phosphate + NADH + H+ (R10907, EC 1.1.1.363). Catalysed by glucose-6-phosphate 1-dehydrogenase: zwf.
2. D-Glucono-1,5-lactone 6-phosphate <=> 6-Phospho-D-gluconate. D-Glucono-1,5-lactone 6-phosphate + H2O <=> 6-Phospho-D-gluconate (R02035, EC 3.1.1.31). Catalysed by 6-phosphogluconolactonase: pgl (U5C87_13975).
3. 6-Phospho-D-gluconate <=> D-Ribulose 5-phosphate. 6-Phospho-D-gluconate + NADP+ <=> D-Ribulose 5-phosphate + CO2 + NADPH + H+ (R01528, EC 1.1.1.44). Catalysed by 6-phosphogluconate dehydrogenase: gndA (U5C87_04015). Alternatively: 6-Phospho-D-gluconate + NAD+ <=> D-Ribulose 5-phosphate + CO2 + NADH + H+ (R10221, EC 1.1.1.343). Catalysed by 6-phosphogluconate dehydrogenase: gndA.
4. D-Ribulose 5-phosphate <=> D-Xylulose 5-phosphate (R01529, EC 5.1.3.1). Catalysed by ribulose-phosphate 3-epimerase: rpe (U5C87_13540).
5. From the product of step 3: D-Ribulose 5-phosphate <=> D-Ribose 5-phosphate. D-Ribose 5-phosphate <=> D-Ribulose 5-phosphate (R01056, EC 5.3.1.6). Catalysed by ribose 5-phosphate isomerase B: U5C87_12130.
6. D-Ribose 5-phosphate + D-Xylulose 5-phosphate <=> Sedoheptulose 7-phosphate + D-Glyceraldehyde 3-phosphate. Sedoheptulose 7-phosphate + D-Glyceraldehyde 3-phosphate <=> D-Ribose 5-phosphate + D-Xylulose 5-phosphate (R01641, EC 2.2.1.1). Catalysed by transketolase: tkt (U5C87_14000).
7. Sedoheptulose 7-phosphate + D-Glyceraldehyde 3-phosphate <=> D-Erythrose 4-phosphate + D-Fructose 6-phosphate (R08575, EC 2.2.1.2). Catalysed by transaldolase: tal (U5C87_13995).
8. D-Erythrose 4-phosphate + D-Xylulose 5-phosphate <=> D-Fructose 6-phosphate + D-Glyceraldehyde 3-phosphate. D-Fructose 6-phosphate + D-Glyceraldehyde 3-phosphate <=> D-Erythrose 4-phosphate + D-Xylulose 5-phosphate (R01067, EC 2.2.1.1). Catalysed by transketolase: tkt.
9. D-Fructose 6-phosphate <=> alpha-D-Glucose 6-phosphate. alpha-D-Glucose 6-phosphate <=> D-Fructose 6-phosphate (R13199, EC 5.3.1.9). Catalysed by glucose-6-phosphate isomerase: U5C87_13990.
10. alpha-D-Glucose 6-phosphate <=> beta-D-Glucose 6-phosphate (R02739, EC 5.3.1.9). Catalysed by glucose-6-phosphate isomerase: U5C87_13990.

Reaction sequence 2
1. Nitrate <=> Nitrite. Nitrite + Acceptor + H2O <=> Nitrate + Reduced acceptor (R00798, EC 1.7.99.-). Catalysed by assimilatory nitrate reductase electron transfer subunit: U5C87_10100; nitrate reductase / nitrite oxidoreductase, alpha subunit: U5C87_16975; nitrate reductase / nitrite oxidoreductase, beta subunit: narH (U5C87_16980); assimilatory nitrate reductase catalytic subunit: U5C87_10105; nitrate reductase gamma subunit: narI (U5C87_16990). Alternatively: Nitrate + Hydroquinone <=> Nitrite + Quinone + H2O (R09497, EC 1.7.5.1). Catalysed by nitrate reductase / nitrite oxidoreductase, alpha subunit: U5C87_16975; nitrate reductase / nitrite oxidoreductase, beta subunit: narH; nitrate reductase gamma subunit: narI.
2. Nitrite <=> Ammonia. Ammonia + 3 NAD+ + 2 H2O <=> Nitrite + 3 NADH + 3 H+ (R00787, EC 1.7.1.15). Catalysed by nitrite reductase (NADH) large subunit: nirB (U5C87_10095); nitrite reductase (NADH) small subunit: nirD (U5C87_10090).

Reaction sequence 3
1. Acetyl-CoA <=> Acetyl phosphate. Acetyl-CoA + Orthophosphate <=> CoA + Acetyl phosphate (R00230, EC 2.3.1.8). Catalysed by phosphate acetyltransferase: pta (U5C87_09765).
2. Acetyl phosphate <=> Acetate. ATP + Acetate <=> ADP + Acetyl phosphate (R00315, EC 2.7.2.1). Catalysed by acetate kinase: U5C87_09760.

Reaction sequence 4
1. Phosphoenolpyruvate + CO2 <=> Oxaloacetate. Orthophosphate + Oxaloacetate <=> H2O + Phosphoenolpyruvate + CO2 (R00345, EC 4.1.1.31). Catalysed by phosphoenolpyruvate carboxylase: ppc (U5C87_09850).
2. Oxaloacetate <=> (S)-Malate. (S)-Malate + NAD+ <=> Oxaloacetate + NADH + H+ (R00342, EC 1.1.1.37). Catalysed by malate dehydrogenase: U5C87_10790.

Reaction sequence 5 (genes listed for only part of it)
1. Acetyl-CoA <=> Pyruvate. 2 Reduced ferredoxin + Acetyl-CoA + CO2 + 2 H+ <=> 2 Oxidized ferredoxin + Pyruvate + CoA (R01196, EC 1.2.7.11). Catalysed by 2-oxoglutarate/2-oxoacid ferredoxin oxidoreductase subunit alpha: U5C87_09350; 2-oxoglutarate/2-oxoacid ferredoxin oxidoreductase subunit beta: U5C87_09345.
2. Pyruvate <=> Phosphoenolpyruvate. ATP + Pyruvate + H2O <=> AMP + Phosphoenolpyruvate + Orthophosphate (R00199, EC 2.7.9.2). Catalysed by pyruvate, water dikinase: ppsA (U5C87_14840). Alternatively: ATP + Pyruvate + Orthophosphate <=> AMP + Phosphoenolpyruvate + Diphosphate (R00206, EC 2.7.9.1). Catalysed by pyruvate, orthophosphate dikinase: ppdK (U5C87_01555).
3. Phosphoenolpyruvate <=> Oxaloacetate. Reaction R00345 (ppc), as in step 1 of reaction sequence 4.
  Alternative to steps 2-3: Pyruvate <=> Oxaloacetate. ATP + Pyruvate + HCO3- <=> ADP + Orthophosphate + Oxaloacetate (R00344, EC 6.4.1.1). Catalysed by pyruvate carboxylase: U5C87_11750.
4. Oxaloacetate <=> (S)-Malate. Reaction R00342 (U5C87_10790), as in step 2 of reaction sequence 4.
5. (S)-Malate <=> Fumarate. (S)-Malate <=> Fumarate + H2O (R01082, EC 4.2.1.2). Catalysed by fumarate hydratase, class I: U5C87_21090; fumarate hydratase, class II: U5C87_09325.
6. Fumarate <=> Succinate. Quinone + Succinate <=> Hydroquinone + Fumarate (R02164, EC 1.3.5.1). Catalysed by succinate dehydrogenase flavoprotein subunit: U5C87_11075; succinate dehydrogenase iron-sulfur subunit: U5C87_11070; succinate dehydrogenase cytochrome b subunit: U5C87_11080.
7. Succinate <=> Succinyl-CoA. ATP + Succinate + CoA <=> ADP + Orthophosphate + Succinyl-CoA (R00405, EC 6.2.1.5). Catalysed by succinyl-CoA synthetase alpha subunit: sucD (U5C87_10610); succinyl-CoA synthetase beta subunit: sucC (U5C87_10605).
8. Succinyl-CoA <=> 2-Oxoglutarate. 2 Reduced ferredoxin + Succinyl-CoA + CO2 + 2 H+ <=> 2 Oxidized ferredoxin + 2-Oxoglutarate + CoA (R01197, EC 1.2.7.11, 1.2.7.3). Catalysed by 2-oxoglutarate/2-oxoacid ferredoxin oxidoreductase subunit alpha: U5C87_09350; 2-oxoglutarate/2-oxoacid ferredoxin oxidoreductase subunit beta: U5C87_09345.
9. 2-Oxoglutarate <=> Isocitrate. Isocitrate + NADP+ <=> 2-Oxoglutarate + CO2 + NADPH + H+ (R00267, EC 1.1.1.42). Catalysed by isocitrate dehydrogenase: U5C87_08405.
10. Isocitrate <=> cis-Aconitate. Isocitrate <=> cis-Aconitate + H2O (R01900, EC 4.2.1.3). Catalysed by aconitate hydratase A / 2-methylisocitrate dehydratase: acnA (U5C87_16280).
11. cis-Aconitate <=> Citrate. Citrate <=> cis-Aconitate + H2O (R01325, EC 4.2.1.3). Catalysed by aconitate hydratase A / 2-methylisocitrate dehydratase: acnA.
12. Citrate <=> (3S)-Citryl-CoA. Reaction R01322. No gene is listed for this step.
13. (3S)-Citryl-CoA <=> Oxaloacetate + Acetyl-CoA. Reaction R00354. No gene is listed for this step.

Reaction sequence 6 (genes listed for only part of it)
1. CO2 + D-Ribulose 1,5-bisphosphate <=> 3-Phospho-D-glycerate. Reaction R00024. No gene is listed for this step.
2. 3-Phospho-D-glycerate <=> 3-Phospho-D-glyceroyl phosphate. ATP + 3-Phospho-D-glycerate <=> ADP + 3-Phospho-D-glyceroyl phosphate (R01512, EC 2.7.2.3). Catalysed by phosphoglycerate kinase: U5C87_13955.
3. 3-Phospho-D-glyceroyl phosphate <=> D-Glyceraldehyde 3-phosphate. D-Glyceraldehyde 3-phosphate + Orthophosphate + NAD+ <=> 3-Phospho-D-glyceroyl phosphate + NADH + H+ (R01061, EC 1.2.1.12). Catalysed by glyceraldehyde 3-phosphate dehydrogenase (phosphorylating): gap (U5C87_13950).
4. D-Glyceraldehyde 3-phosphate <=> Glycerone phosphate (R01015, EC 5.3.1.1). Catalysed by triosephosphate isomerase (TIM): tpiA (U5C87_13960).
5. D-Glyceraldehyde 3-phosphate + Glycerone phosphate <=> D-Fructose 1,6-bisphosphate. D-Fructose 1,6-bisphosphate <=> Glycerone phosphate + D-Glyceraldehyde 3-phosphate (R01068, EC 4.1.2.13). Catalysed by fructose-bisphosphate aldolase, class II: fbaA (U5C87_01150), U5C87_04970.
6. D-Fructose 1,6-bisphosphate <=> D-Fructose 6-phosphate. D-Fructose 1,6-bisphosphate + H2O <=> D-Fructose 6-phosphate + Orthophosphate (R00762, EC 3.1.3.11). Catalysed by fructose-1,6-bisphosphatase II: glpX (U5C87_21060).
7. D-Fructose 6-phosphate + D-Glyceraldehyde 3-phosphate <=> D-Erythrose 4-phosphate + D-Xylulose 5-phosphate. Reaction R01067 (tkt), as in step 8 of reaction sequence 1.
8. D-Erythrose 4-phosphate + Glycerone phosphate <=> Sedoheptulose 1,7-bisphosphate. Sedoheptulose 1,7-bisphosphate <=> Glycerone phosphate + D-Erythrose 4-phosphate (R01829, EC 4.1.2.13). Catalysed by fructose-bisphosphate aldolase, class II: fbaA, U5C87_04970.
9. From the product of step 7: D-Erythrose 4-phosphate + D-Fructose 6-phosphate <=> Sedoheptulose 7-phosphate + D-Glyceraldehyde 3-phosphate. Reaction R08575 (tal), as in step 7 of reaction sequence 1.
10. From the product of step 8: Sedoheptulose 1,7-bisphosphate <=> Sedoheptulose 7-phosphate. Reaction R01845. No gene is listed for this step.
11. Sedoheptulose 7-phosphate + D-Glyceraldehyde 3-phosphate <=> D-Ribose 5-phosphate + D-Xylulose 5-phosphate. Reaction R01641 (tkt), as in step 6 of reaction sequence 1.
12. D-Ribose 5-phosphate <=> D-Ribulose 5-phosphate. Reaction R01056 (U5C87_12130), as in step 5 of reaction sequence 1.
13. From the product of step 11: D-Xylulose 5-phosphate <=> D-Ribulose 5-phosphate. Reaction R01529 (rpe), as in step 4 of reaction sequence 1.
14. D-Ribulose 5-phosphate <=> D-Ribulose 1,5-bisphosphate. Reaction R01523. No gene is listed for this step.

Reaction sequence 7 (genes listed for only part of it)
1. Glycine <=> L-Serine. 5,10-Methylenetetrahydrofolate + Glycine + H2O <=> Tetrahydrofolate + L-Serine (R00945, EC 2.1.2.1). Catalysed by glycine hydroxymethyltransferase: glyA (U5C87_19970), glyA (U5C87_22125).
2. L-Serine <=> Hydroxypyruvate. L-Serine + Glyoxylate <=> Hydroxypyruvate + Glycine (R00588, EC 2.6.1.45). Catalysed by alanine-glyoxylate transaminase / serine-glyoxylate transaminase / serine-pyruvate transaminase: U5C87_21525.
3. Hydroxypyruvate <=> D-Glycerate. Reaction R01388. No gene is listed for this step.
4. D-Glycerate <=> 2-Phospho-D-glycerate. D-Glycerate + ATP <=> 2-Phospho-D-glycerate + ADP (R08572, EC 2.7.1.165). Catalysed by glycerate 2-kinase: U5C87_16675.
5. 2-Phospho-D-glycerate <=> Phosphoenolpyruvate. 2-Phospho-D-glycerate <=> Phosphoenolpyruvate + H2O (R00658, EC 4.2.1.11). Catalysed by enolase 1/2/3: eno (U5C87_09990).
6. Phosphoenolpyruvate <=> Oxaloacetate. Reaction R00345 (ppc), as in step 1 of reaction sequence 4.
7. Oxaloacetate <=> (S)-Malate. Reaction R00342 (U5C87_10790), as in step 2 of reaction sequence 4.
8. (S)-Malate <=> L-Malyl-CoA. Reaction R01256. No gene is listed for this step.
9. L-Malyl-CoA <=> Glyoxylate. L-Malyl-CoA <=> Acetyl-CoA + Glyoxylate (R00473, EC 4.1.3.24). Catalysed by malyl-CoA/(S)-citramalyl-CoA lyase: U5C87_20770.
10. Glyoxylate <=> Glycine. Reaction R00588 (U5C87_21525), as in step 2 of reaction sequence 7.

Reaction sequence 8 (genes listed for only part of it)
1. Phenylacetic acid <=> Phenylacetyl-CoA. ATP + Phenylacetic acid + CoA <=> AMP + Diphosphate + Phenylacetyl-CoA (R02539, EC 6.2.1.30). Catalysed by phenylacetate-CoA ligase: paaK (U5C87_06970).
2. Phenylacetyl-CoA <=> 2-(1,2-Epoxy-1,2-dihydrophenyl)acetyl-CoA. Phenylacetyl-CoA + Oxygen + NADPH + H+ <=> 2-(1,2-Epoxy-1,2-dihydrophenyl)acetyl-CoA + H2O + NADP+ (R09838, EC 1.14.13.149). Catalysed by ring-1,2-phenylacetyl-CoA epoxidase subunit PaaA: paaA (U5C87_18455); ring-1,2-phenylacetyl-CoA epoxidase subunit PaaB: paaB (U5C87_18450); ring-1,2-phenylacetyl-CoA epoxidase subunit PaaC: paaC (U5C87_18445); ring-1,2-phenylacetyl-CoA epoxidase subunit PaaD: paaD (U5C87_18440); ring-1,2-phenylacetyl-CoA epoxidase subunit PaaE: paaE (U5C87_18435).
3. 2-(1,2-Epoxy-1,2-dihydrophenyl)acetyl-CoA <=> 2-Oxepin-2(3H)-ylideneacetyl-CoA (R09837, EC 5.3.3.18). Catalysed by 2-(1,2-epoxy-1,2-dihydrophenyl)acetyl-CoA isomerase: U5C87_20840.
4. 2-Oxepin-2(3H)-ylideneacetyl-CoA <=> 3-Oxo-5,6-dehydrosuberyl-CoA semialdehyde. Reaction R09836. No gene is listed for this step.
5. 3-Oxo-5,6-dehydrosuberyl-CoA semialdehyde <=> 3-Oxo-5,6-dehydrosuberyl-CoA. Reaction R09820. No gene is listed for this step.
6. 3-Oxo-5,6-dehydrosuberyl-CoA <=> 5-Carboxy-2-pentenoyl-CoA. 3-Oxo-5,6-dehydrosuberyl-CoA + CoA <=> 5-Carboxy-2-pentenoyl-CoA + Acetyl-CoA (R09839, EC 2.3.1.223). Catalysed by 2-(1,2-epoxy-1,2-dihydrophenyl)acetyl-CoA isomerase: U5C87_20840.
7. 5-Carboxy-2-pentenoyl-CoA <=> (3S)-3-Hydroxyadipyl-CoA. 5-Carboxy-2-pentenoyl-CoA + H2O <=> (3S)-3-Hydroxyadipyl-CoA (R06942, EC 4.2.1.17). Catalysed by enoyl-CoA hydratase: U5C87_07170, U5C87_19705.
8. (3S)-3-Hydroxyadipyl-CoA <=> 3-Oxoadipyl-CoA. (3S)-3-Hydroxyadipyl-CoA + NAD+ <=> 3-Oxoadipyl-CoA + NADH + H+ (R06941, EC 1.1.1.157). Catalysed by 3-hydroxybutyryl-CoA dehydrogenase: U5C87_07005, U5C87_19850.
9. 3-Oxoadipyl-CoA <=> Succinyl-CoA. Succinyl-CoA + Acetyl-CoA <=> CoA + 3-Oxoadipyl-CoA (R00829, EC 2.3.1.16). Catalysed by acetyl-CoA acyltransferase: U5C87_15455.

Reaction sequence 9
1. 5-Amino-6-(1-D-ribitylamino)uracil <=> 5-Amino-5-(4-hydroxybenzyl)-6-(D-ribitylimino)-5,6-dihydrouracil. 5-Amino-6-(1-D-ribitylamino)uracil + L-Tyrosine + S-Adenosyl-L-methionine <=> 5-Amino-5-(4-hydroxybenzyl)-6-(D-ribitylimino)-5,6-dihydrouracil + Iminoglycine + L-Methionine + 5'-Deoxyadenosine (R12161, EC 2.5.1.147). Catalysed by FO synthase: cofG (U5C87_00695).
2. 5-Amino-5-(4-hydroxybenzyl)-6-(D-ribitylimino)-5,6-dihydrouracil <=> 7,8-Didemethyl-8-hydroxy-5-deazariboflavin. 5-Amino-5-(4-hydroxybenzyl)-6-(D-ribitylimino)-5,6-dihydrouracil + S-Adenosyl-L-methionine <=> 7,8-Didemethyl-8-hydroxy-5-deazariboflavin + Ammonia + L-Methionine + 5'-Deoxyadenosine (R12162, EC 4.3.1.32). Catalysed by FO synthase: cofG.
3. New starting compound: (2S)-2-Phospholactate <=> (2S)-Lactyl-2-diphospho-5'-guanosine. (2S)-2-Phospholactate + GTP <=> (2S)-Lactyl-2-diphospho-5'-guanosine + Diphosphate (R09397, EC 2.7.7.68). Catalysed by 2-phospho-L-lactate/phosphoenolpyruvate guanylyltransferase: cofC (U5C87_19300).
4. (2S)-Lactyl-2-diphospho-5'-guanosine + 7,8-Didemethyl-8-hydroxy-5-deazariboflavin <=> Coenzyme F420-0. 7,8-Didemethyl-8-hydroxy-5-deazariboflavin + (2S)-Lactyl-2-diphospho-5'-guanosine <=> Coenzyme F420-0 + GMP (R09398, EC 2.7.8.28). Catalysed by LPPG:FO 2-phospho-L-lactate transferase: cofD (U5C87_20325).
5. Coenzyme F420-0 <=> Coenzyme F420-1. Coenzyme F420-0 + GTP + L-Glutamate <=> Coenzyme F420-1 + GDP + Orthophosphate (R09399, EC 6.3.2.31). Catalysed by dehydro coenzyme F420 reductase / coenzyme F420-0:L-glutamate ligase / coenzyme F420-1:gamma-L-glutamate ligase: U5C87_20330.
6. Coenzyme F420-1 <=> Coenzyme F420. Coenzyme F420-1 + GTP + L-Glutamate <=> Coenzyme F420 + GDP + Orthophosphate (R09400, EC 6.3.2.34). Catalysed by dehydro coenzyme F420 reductase / coenzyme F420-0:L-glutamate ligase / coenzyme F420-1:gamma-L-glutamate ligase: U5C87_20330.

Reaction sequence 10 (genes listed for only part of it)
1. Nicotine <=> (S)-6-Hydroxynicotine. Nicotine + Acceptor + H2O <=> (S)-6-Hydroxynicotine + Reduced acceptor (R02860, EC 1.5.99.4). Catalysed by nicotine dehydrogenase subunit C: U5C87_22500.
2. (S)-6-Hydroxynicotine <=> 5-(6-Hydroxypyridin-3-yl)-1-methyl-3,4-dihydro-2H-pyrrol-1-ium. Reaction R13642. No gene is listed for this step.
3. New starting compound: (R)-Nicotine <=> (R)-6-Hydroxynicotine. (R)-Nicotine + Acceptor + H2O <=> (R)-6-Hydroxynicotine + Reduced acceptor (R07946, EC 1.5.99.4). Catalysed by nicotine dehydrogenase subunit C: U5C87_22500.
4. (R)-6-Hydroxynicotine <=> 5-(6-Hydroxypyridin-3-yl)-1-methyl-3,4-dihydro-2H-pyrrol-1-ium. Reaction R13644. No gene is listed for this step.
5. 5-(6-Hydroxypyridin-3-yl)-1-methyl-3,4-dihydro-2H-pyrrol-1-ium => 6-Hydroxypseudooxynicotine. 5-(6-Hydroxypyridin-3-yl)-1-methyl-3,4-dihydro-2H-pyrrol-1-ium + H2O <=> 6-Hydroxypseudooxynicotine (R13643). Non-enzymatic.
6. 6-Hydroxypseudooxynicotine <=> 2,6-Dihydroxypseudooxynicotine. 6-Hydroxypseudooxynicotine + Acceptor + H2O <=> 2,6-Dihydroxypseudooxynicotine + Reduced acceptor (R07514, EC 1.5.99.14). Catalysed by 6-hydroxypseudooxynicotine dehydrogenase subunit alpha: U5C87_22510, U5C87_22580; 6-hydroxypseudooxynicotine dehydrogenase subunit beta: U5C87_22575; 6-hydroxypseudooxynicotine dehydrogenase subunit gamma: U5C87_22555.
7. 2,6-Dihydroxypseudooxynicotine <=> 2,6-Dihydroxypyridine + 4-Methylaminobutyrate. 2,6-Dihydroxypseudooxynicotine + H2O <=> 2,6-Dihydroxypyridine + 4-Methylaminobutyrate (R07515, EC 3.7.1.19). Catalysed by 2,6-dihydroxypseudooxynicotine hydrolase: U5C87_22570.
8. 4-Methylaminobutyrate <=> Succinate semialdehyde. Reaction R10101. No gene is listed for this step.

Reaction sequence 11 (genes listed for only part of it)
1. Sulfate <=> Adenylyl sulfate. ATP + Sulfate <=> Diphosphate + Adenylyl sulfate (R00529, EC 2.7.7.4). Catalysed by sulfate adenylyltransferase subunit 1: U5C87_05215; sulfate adenylyltransferase subunit 2: cysD (U5C87_05210).
2. Adenylyl sulfate <=> 3'-Phosphoadenylyl sulfate. Reaction R00509. No gene is listed for this step.
3. 3'-Phosphoadenylyl sulfate <=> Sulfite. Thioredoxin + 3'-Phosphoadenylyl sulfate <=> Thioredoxin disulfide + Sulfite + Adenosine 3',5'-bisphosphate (R02021, EC 1.8.4.8). Catalysed by phosphoadenosine phosphosulfate reductase: U5C87_05205.
4. Sulfite <=> Hydrogen sulfide. Hydrogen sulfide + 6 Oxidized ferredoxin + 3 H2O <=> Sulfite + 6 Reduced ferredoxin + 6 H+ (R00859, EC 1.8.7.1). Catalysed by sulfite reductase (ferredoxin): U5C87_05200.

Reaction sequence 12 (genes listed for only part of it)
1. Nitrate <=> Nitrite. Reaction R00798 (U5C87_10100, U5C87_16975, narH, U5C87_10105, narI), as in step 1 of reaction sequence 2.
2. Nitrite <=> Nitric oxide. Nitric oxide + H2O + Ferricytochrome c <=> Nitrite + Ferrocytochrome c + H+ (R00783, EC 1.7.2.1). Catalysed by nitrite reductase (NO-forming): U5C87_22370. Alternatively: Nitric oxide + H2O + Oxidized azurin <=> Nitrite + Reduced azurin + H+ (R00785, EC 1.7.2.1). Catalysed by nitrite reductase (NO-forming): U5C87_22370.
3. Nitric oxide <=> Nitrous oxide. Reaction R00294. No gene is listed for this step.
4. Nitrous oxide <=> Nitrogen. Reaction R02804. No gene is listed for this step.

Further reactions
  Acetyl-CoA <=> Malonyl-CoA. ATP + Acetyl-CoA + HCO3- <=> ADP + Orthophosphate + Malonyl-CoA (R00742, EC 6.4.1.2). Catalysed by acetyl-CoA/propionyl-CoA/long-chain acyl-CoA carboxylase, biotin carboxylase, biotin carboxyl carrier protein: U5C87_11265.
  3-Hydroxypropionyl-CoA <=> Propenoyl-CoA. 3-Hydroxypropionyl-CoA <=> Propenoyl-CoA + H2O (R03045, EC 4.2.1.17). Catalysed by enoyl-CoA hydratase: U5C87_07170, U5C87_19705.
  Propanoyl-CoA <=> (S)-Methylmalonyl-CoA. ATP + Propanoyl-CoA + HCO3- <=> ADP + Orthophosphate + (S)-Methylmalonyl-CoA (R01859, EC 6.4.1.3). Catalysed by acetyl-CoA/propionyl-CoA/long-chain acyl-CoA carboxylase, biotin carboxylase, biotin carboxyl carrier protein: U5C87_11265; propionyl-CoA/long-chain acyl-CoA carboxylase carboxyl transferase subunit: U5C87_11345; acyl-CoA carboxylase epsilon subunit: U5C87_11340.
  (S)-Methylmalonyl-CoA <=> (R)-Methylmalonyl-CoA. (R)-Methylmalonyl-CoA <=> (S)-Methylmalonyl-CoA (R02765, EC 5.1.99.1). Catalysed by methylmalonyl-CoA/ethylmalonyl-CoA epimerase: mce (U5C87_19800).
  (R)-Methylmalonyl-CoA <=> Succinyl-CoA (R00833, EC 5.4.99.2). Catalysed by methylmalonyl-CoA mutase, N-terminal domain: U5C87_11120.
  Propanoyl-CoA <=> L-erythro-3-Methylmalyl-CoA. Propanoyl-CoA + Glyoxylate <=> L-erythro-3-Methylmalyl-CoA (R00934, EC 4.1.3.24). Catalysed by malyl-CoA/(S)-citramalyl-CoA lyase: U5C87_20770.
  (3S)-Citramalyl-CoA <=> Acetyl-CoA + Pyruvate (R00237, EC 4.1.3.25). Catalysed by malyl-CoA/(S)-citramalyl-CoA lyase: U5C87_20770.
  Crotonoyl-CoA <=> (S)-3-Hydroxybutanoyl-CoA. (S)-3-Hydroxybutanoyl-CoA <=> Crotonoyl-CoA + H2O (R03026, EC 4.2.1.17). Catalysed by enoyl-CoA hydratase: U5C87_07170, U5C87_19705.
  Acetoacetyl-CoA <=> Acetyl-CoA. 2 Acetyl-CoA <=> CoA + Acetoacetyl-CoA (R00238, EC 2.3.1.16, 2.3.1.9). Catalysed by acetyl-CoA C-acetyltransferase: U5C87_10030, U5C87_15170, U5C87_19795, U5C87_20670; acetyl-CoA acyltransferase: U5C87_15455.
  2-Hydroxymuconate <=> gamma-Oxalocrotonate (R03966, EC 5.3.2.6). Catalysed by 4-oxalocrotonate tautomerase: U5C87_05510.
  2-Hydroxy-5-methyl-cis,cis-muconate <=> 2-Oxo-5-methyl-cis-muconate (R05389, EC 5.3.2.6). Catalysed by 4-oxalocrotonate tautomerase: U5C87_05510.
  (2S)-Ethylmalonyl-CoA <=> (2R)-Ethylmalonyl-CoA (R09979, EC 5.1.99.1). Catalysed by methylmalonyl-CoA/ethylmalonyl-CoA epimerase: mce.
  (2R)-Ethylmalonyl-CoA <=> (2S)-Methylsuccinyl-CoA (R09292, EC 5.4.99.63). Catalysed by ethylmalonyl-CoA mutase: U5C87_19870.
  Oxaloacetate + Acetyl-CoA <=> Citrate. Citrate + CoA <=> Acetyl-CoA + H2O + Oxaloacetate (R00351, EC 2.3.3.1). Catalysed by citrate synthase: U5C87_01200, U5C87_01205, U5C87_09580, U5C87_20890.
  Isocitrate <=> Oxalosuccinate. Isocitrate + NADP+ <=> Oxalosuccinate + NADPH + H+ (R01899, EC 1.1.1.42). Catalysed by isocitrate dehydrogenase: U5C87_08405.
  Oxalosuccinate <=> 2-Oxoglutarate. Oxalosuccinate <=> 2-Oxoglutarate + CO2 (R00268, EC 1.1.1.42). Catalysed by isocitrate dehydrogenase: U5C87_08405.
  2-Oxoglutarate <=> L-Glutamate. L-Glutamate + NADP+ + H2O <=> 2-Oxoglutarate + Ammonia + NADPH + H+ (R00248, EC 1.4.1.13). Catalysed by glutamate synthase (NADPH) large chain: gltB (U5C87_13725); glutamate synthase (NADPH) small chain: U5C87_13730.
  5-Aminopentanoate <=> 5-Oxopentanoate. 5-Aminopentanoate + 2-Oxoglutarate <=> 5-Oxopentanoate + L-Glutamate (R02274, EC 2.6.1.48). Catalysed by 4-aminobutyrate aminotransferase / (S)-3-amino-2-methylpropionate transaminase / 5-aminovalerate transaminase: gabT (U5C87_22255).
  5-Oxopentanoate <=> Glutarate. 5-Oxopentanoate + NAD+ + H2O <=> Glutarate + NADH + H+ (R02401, EC 1.2.1.20). Catalysed by succinate-semialdehyde dehydrogenase / glutarate-semialdehyde dehydrogenase: U5C87_18840.
  L-Lysine <=> D-Lysine (R00460, EC 5.1.1.10). Catalysed by amino-acid racemase: U5C87_11210.
  trans-Cinnamate <=> cis-3-(3-Carboxyethenyl)-3,5-cyclohexadiene-1,2-diol. trans-Cinnamate + Oxygen + NADH + H+ <=> cis-3-(3-Carboxyethenyl)-3,5-cyclohexadiene-1,2-diol + NAD+ (R06783, EC 1.14.12.19). Catalysed by 3-phenylpropionate/trans-cinnamate dioxygenase ferredoxin reductase component: U5C87_19190; 3-phenylpropionate/trans-cinnamate dioxygenase ferredoxin component: U5C87_17545.
  Acetate <=> Acetyl-CoA. ATP + Acetate + CoA <=> AMP + Diphosphate + Acetyl-CoA (R00235, EC 6.2.1.1). Catalysed by acetyl-CoA synthetase: U5C87_01680, U5C87_01890, acs (U5C87_08135).
  Formate + Tetrahydrofolate <=> 10-Formyltetrahydrofolate. Tetrahydrofolate + Formate + ATP <=> ADP + Orthophosphate + 10-Formyltetrahydrofolate (R00943, EC 6.3.4.3). Catalysed by formate--tetrahydrofolate ligase: U5C87_18240.
  10-Formyltetrahydrofolate <=> 5,10-Methenyltetrahydrofolate. 5,10-Methenyltetrahydrofolate + H2O <=> 10-Formyltetrahydrofolate + H+ (R01655, EC 3.5.4.9). Catalysed by methylenetetrahydrofolate dehydrogenase (NADP+) / methenyltetrahydrofolate cyclohydrolase: U5C87_10775.
  5,10-Methenyltetrahydrofolate <=> 5,10-Methylenetetrahydrofolate. 5,10-Methylenetetrahydrofolate + NADP+ <=> 5,10-Methenyltetrahydrofolate + NADPH (R01220, EC 1.5.1.5). Catalysed by methylenetetrahydrofolate dehydrogenase (NADP+) / methenyltetrahydrofolate cyclohydrolase: U5C87_10775.
  5,10-Methylenetetrahydrofolate <=> 5-Methyltetrahydrofolate. 5-Methyltetrahydrofolate + NAD+ <=> 5,10-Methylenetetrahydrofolate + NADH + H+ (R07168, EC 1.5.1.54). Catalysed by methylenetetrahydrofolate reductase (NADH): metF (U5C87_16495).
  (2R)-O-Phospho-3-sulfolactate <=> (2R)-3-Sulfolactate. (2R)-O-Phospho-3-sulfolactate + H2O <=> (2R)-3-Sulfolactate + Orthophosphate (R05789, EC 3.1.3.71). Catalysed by 2-phosphosulfolactate phosphatase: U5C87_01415.
  (2R)-3-Sulfolactate <=> 3-Sulfopyruvate. (2R)-3-Sulfolactate + NAD+ <=> 3-Sulfopyruvate + NADH + H+ (R07136, EC 1.1.1.37). Catalysed by malate dehydrogenase: U5C87_10790.
  L-Aspartate <=> 4-Phospho-L-aspartate. ATP + L-Aspartate <=> ADP + 4-Phospho-L-aspartate (R00480, EC 2.7.2.4). Catalysed by aspartate kinase: U5C87_07700.
  4-Phospho-L-aspartate <=> L-Aspartate 4-semialdehyde. L-Aspartate 4-semialdehyde + Orthophosphate + NADP+ <=> 4-Phospho-L-aspartate + NADPH + H+ (R02291, EC 1.2.1.11). Catalysed by aspartate-semialdehyde dehydrogenase: U5C87_08580.
  3-Oxopropanoate <=> Acetyl-CoA. 3-Oxopropanoate + CoA + NAD+ <=> Acetyl-CoA + CO2 + NADH + H+ (R00705, EC 1.2.1.18, 1.2.1.27). Catalysed by malonate-semialdehyde dehydrogenase (acetylating) / methylmalonate-semialdehyde dehydrogenase: U5C87_14525.
  3-Oxopropanoate <=> Acetyl-CoA. 3-Oxopropanoate + CoA + NADP+ <=> Acetyl-CoA + CO2 + NADPH + H+ (R00706, EC 1.2.1.18). Catalysed by malonate-semialdehyde dehydrogenase (acetylating) / methylmalonate-semialdehyde dehydrogenase: U5C87_14525.
  D-Fructose 6-phosphate <=> D-Fructose 1,6-bisphosphate. ATP + D-Fructose 6-phosphate <=> ADP + D-Fructose 1,6-bisphosphate (R00756, EC 2.7.1.11). Catalysed by ATP-dependent phosphofructokinase / diphosphate-dependent phosphofructokinase: U5C87_07055.
  (Z)-But-2-ene-1,2,3-tricarboxylate <=> (2S,3R)-3-Hydroxybutane-1,2,3-tricarboxylate. (2S,3R)-3-Hydroxybutane-1,2,3-tricarboxylate <=> (Z)-But-2-ene-1,2,3-tricarboxylate + H2O (R04425, EC 4.2.1.99). Catalysed by aconitate hydratase A / 2-methylisocitrate dehydratase: acnA.
  Acetaldehyde <=> Acetate. Acetaldehyde + NAD+ + H2O <=> Acetate + NADH + H+ (R00710, EC 1.2.1.3). Catalysed by aldehyde dehydrogenase (NAD+): U5C87_11225, U5C87_18165.
  Acetaldehyde <=> Acetate. Acetaldehyde + NADP+ + H2O <=> Acetate + NADPH + H+ (R00711, EC 1.2.1.-). Catalysed by aldehyde dehydrogenase: U5C87_07340.
  Glycolate <=> Glyoxylate. Glycolate + Oxygen <=> Glyoxylate + Hydrogen peroxide (R00475, EC 1.1.3.15). Catalysed by glycolate dehydrogenase FAD-linked subunit: U5C87_21520.
  Glycolate <=> Glyoxylate. Glycolate + Acceptor <=> Glyoxylate + Reduced acceptor (R00476, EC 1.1.99.14). Catalysed by glycolate dehydrogenase FAD-linked subunit: U5C87_21520.
  Fumarate + Acetoacetate <=> 4-Fumarylacetoacetate. Acetoacetate + Fumarate <=> 4-Fumarylacetoacetate + H2O (R01364, EC 3.7.1.2). Catalysed by fumarylacetoacetase: fahA (U5C87_11835).
  Pyruvate <=> Phosphoenolpyruvate. ATP + Pyruvate <=> ADP + Phosphoenolpyruvate (R00200, EC 2.7.1.40). Catalysed by pyruvate kinase: pyk (U5C87_13735).
  Phosphoenolpyruvate <=> Enolpyruvoyl-2-diphospho-5'-guanosine. Phosphoenolpyruvate + GTP <=> Enolpyruvoyl-2-diphospho-5'-guanosine + Diphosphate (R12646, EC 2.7.7.105). Catalysed by 2-phospho-L-lactate/phosphoenolpyruvate guanylyltransferase: cofC.
  Enolpyruvoyl-2-diphospho-5'-guanosine + 7,8-Didemethyl-8-hydroxy-5-deazariboflavin <=> Dehydro coenzyme F420-0. Enolpyruvoyl-2-diphospho-5'-guanosine + 7,8-Didemethyl-8-hydroxy-5-deazariboflavin <=> GMP + Dehydro coenzyme F420-0 (R12648, EC 2.7.8.28). Catalysed by LPPG:FO 2-phospho-L-lactate transferase: cofD.
  Dehydro coenzyme F420-0 <=> Coenzyme F420-0. Coenzyme F420-0 + FMN <=> Dehydro coenzyme F420-0 + Reduced FMN (R12720, EC 1.3.8.17). Catalysed by dehydro coenzyme F420 reductase / coenzyme F420-0:L-glutamate ligase / coenzyme F420-1:gamma-L-glutamate ligase: U5C87_20330.

The pathway described above: Microbial metabolism in diverse environments - Terrabacter sp. C0L_2
KEGG pathway ted01120
Class: Pathway map
